Serotonin and melatonin biosynthesis in Homo sapiens
Subsystem of blankName (saracardoso/Metabolic_Models), a genome-scale metabolic model of Homo sapiens. It holds 13 reactions and 29 genes.

reaction | equation | compartment | EC | gene rule | PMID
MAR04537 | O2 + tetrahydrobiopterin + tryptophan -> 4alpha-hydroxytetrahydrobiopterin + 5-hydroxy-L-tryptophan | cytosol | 1.14.16.4 | TPH1 or TPH2 | -
MAR04545 | 5-hydroxy-L-tryptophan + H+ -> CO2 + serotonin | cytosol | 4.1.1.28 | DDC | 11513473
MAR04546 | acetyl-CoA + serotonin -> CoA + H+ + N-acetyl-serotonin | cytosol | 2.3.1.87 | AANAT | -
MAR04547 | N-acetyl-serotonin + SAM -> H+ + melatonin + SAH | cytosol | 2.1.1.4 | ASMT | -
MAR04548 | 6-hydroxymelatonin + H+ <-> hydroxide + melatonin | cytosol | 1.14.14.1 | CYP1B1 or CYP1A1 or CYP1A2 | 12044950
MAR04552 | hydroxide + melatonin -> melatonin radical | cytosol | - | - | 12044950 Closed in the default model.
MAR04550 | melatonin + O2 -> formyl-N-acetyl-5-methoxykynurenamine | cytosol | 1.13.11.52 | IDO1 or IDO2 | 12044950, 12044950 Closed in the default model.
MAR04558 | H2O + O2 + serotonin -> 5-hydroxyindoleacetaldehyde + H+ + H2O2 + NH3 | cytosol | 1.4.3.4 | MAOB or MAOA | -
MAR04559 | 5-hydroxyindoleacetaldehyde + H2O + NAD+ -> 5-hydroxyindoleacetate + 2 H+ + NADH | cytosol | 1.2.1.3 | ALDH3A2 or ALDH2 or ALDH1B1 or ALDH9A1 or ALDH7A1 | 8155713, 8605195
MAR04560 | 5-hydroxyindoleacetaldehyde + H2O + O2 -> 5-hydroxyindoleacetate + H+ + H2O2 | cytosol | 1.2.3.1 | AOX1 | 11569919, 16143537 Closed in the default model.
MAR04561 | 5-hydroxyindoleacetaldehyde + H+ + NADPH -> 5-hydroxytryptophol + NADP+ | cytosol | 1.1.1.1 | ADHFE1 or ADH6 or ADH1A or ADH7 or ADH1B or ADH5 or ADH4 or ADH1C | 10336614, 10336614, 10336614 Closed in the default model.
MAR04563 | 5-hydroxytryptophol + SAM -> 5-methoxytryptophol + H+ + SAH | cytosol | 2.1.1.6 | COMT or LRRC51 or TOMT | 7743212, 11821057
MAR04553 | cyclic-3-hydroxymelatonin + H2O -> hydroxide + melatonin radical | cytosol | - | - | 12044950 Closed in the default model.